AGORA2 Escherichia coli KTE196: Vitamin B2 metabolism
Organism: Escherichia coli KTE196
15 reactions and 18 genes.

1. 3,4-Dihydroxy-2-butanone-4-phosphate synthase, EC 4.1.99.12
   D-ribulose 5-phosphate(2-) => 3,4-dihydroxy-2-butanone 4-phosphate + Formate + H+  (cytosol)
   Genes: 1181742.3.3919_6.peg
   MetaNetX MNXR26412

2. riboflavin synthase, EC 2.5.1.9
   4-(1-D-Ribitylamino)-5-aminouracil + 3,4-dihydroxy-2-butanone 4-phosphate => 6,7-Dimethyl-8-(1-D-ribityl)lumazine + 2 H2O + phosphate  (cytosol)
   Genes: 1181742.3.1136_8.peg
   MetaNetX MNXR82301

3. riboflavin synthase, EC 2.5.1.9
   2 6,7-Dimethyl-8-(1-D-ribityl)lumazine => 4-(1-D-Ribitylamino)-5-aminouracil + Riboflavin  (cytosol)
   Genes: 1181742.3.2510_10.peg
   MetaNetX MNXR84099

4. CTP:riboflavin 5-phosphotransferase
   CTP + Riboflavin <=> CDP + FMN + H+  (cytosol)
   Genes: WP_001613890.1

5. FMN Adenylyltransferase, EC 2.7.7.2
   ATP + FMN + H+ => FAD + Diphosphate  (cytosol)
   Genes: 1181742.3.749_17_19.peg
   Rhea 17240; KEGG R00161; MetaNetX MNXR95501

6. FMN reductase, EC 1.5.1.29
   FMN + H+ + NADH => Reduced FMN + NAD+  (cytosol)
   Genes: A153_RS14335 or WP_001028095.1
   MetaNetX MNXR69003

7. Riboflavin Kinase, EC 2.7.1.26
   ATP + Riboflavin => ADP + FMN + H+  (cytosol)
   Genes: 1181742.3.749_17_19.peg
   KEGG R00549; MetaNetX MNXR103429

8. diaminohydroxyphosphoribosylaminopryrimidine deaminase (25drapp), EC 3.5.4.26
   2,5-Diamino-6-(ribosylamino)-4-(3H)-pyrimidinone 5-phosphate + H2O + H+ => 5-Amino-6-(5-phosphoribosylamino)uracil + Ammonium  (cytosol)
   Genes: 1181742.3.1135_2_5.peg

9. 5-amino-6-(5-phosphoribosylamino)uracil reductase, EC 1.1.1.193
   5-Amino-6-(5-phosphoribosylamino)uracil + H+ + NADPH => 5-Amino-6-(5-phosphoribitylamino)uracil + NADP+  (cytosol)
   Genes: 1181742.3.1135_2_5.peg
   MetaNetX MNXR745

10. pyrimidine phosphatase, EC 3.1.3.-
   5-Amino-6-(5-phosphoribitylamino)uracil + H2O => 4-(1-D-Ribitylamino)-5-aminouracil + phosphate  (cytosol)
   MetaNetX MNXR4352

11. Ferroxidase, EC 1.16.3.1
   4 Fe2+ + 4 H+ + O2 => 4 Fe3+ + 2 H2O  (cytosol)
   Genes: A153_RS14970
   MetaNetX MNXR2250

12. GTP cyclohydrolase II, EC 3.5.4.25
   GTP + 3 H2O => 2,5-Diamino-6-hydroxy-4-(5-phosphoribosylamino)-pyrimidine + Formate + 2 H+ + Diphosphate  (cytosol)
   Genes: 1181742.3.2054.peg
   MetaNetX MNXR2835

13. diaminohydroxyphosphoribosylaminopyrimidine deaminase, EC 3.5.4.26
   2,5-Diamino-6-hydroxy-4-(5-phosphoribosylamino)-pyrimidine + H2O + H+ => 5-Amino-6-(5-phosphoribosylamino)uracil + Ammonium  (cytosol)
   Genes: (A153_RS16820 and A153_RS16820) or (WP_001613756.1 or A153_RS04460)
   MetaNetX MNXR82287

14. GTP diphosphokinase, EC 2.7.6.5
   ATP + GTP => AMP + Guanosine 3-diphosphate 5-triphosphate + H+  (cytosol)
   Genes: A153_RS05000 or A153_RS00735 or WP_000226815.1
   MetaNetX MNXR69192

15. 5-Nucleotidase (dTMP), EC 3.1.3.35, 3.1.3.5, 3.1.3.89
   H2O + NMN => phosphate + N-Ribosylnicotinamide  (cytosol)
   Genes: A153_RS16490 or A153_RS20680
   MetaNetX MNXR15016